One subsystem of SRR9222463.asm1 (Gibbons-Lab/2021_microbiome_course_data), a genome-scale metabolic model of an organism or community that the file does not name: 9 reactions and 10 genes.
The model file names no subsystems; reactions are grouped by the subsystem or pathway that their identifiers have in BiGG, VMH, KEGG or MetaCyc, so a group may be only a fragment of its pathway.

reaction | equation | compartment | EC | gene rule | PMID
Fumarase | Fumarate + H2O ⇌ L-Malate | cytosol | 4.2.1.2 | k79_55_18 or (k79_55_17 and k79_55_18) | -
Malate dehydrogenase | L-Malate + NAD+ ⇌ H+ + NADH + Oxaloacetate | cytosol | 1.1.1.299, 1.1.1.37 | k79_177_55 or k79_21_40 or k79_21_79 | -
Citrate synthase | Acetyl-CoA + H2O + Oxaloacetate → Citrate + CoA + H+ | cytosol | 2.3.3.1, 2.3.3.16, 2.3.3.3 | k79_153_14 | -
Aconitate hydratase | Citrate ⇌ Isocitrate | cytosol | 4.2.1.3 | k79_153_13 | -
Aconitase (half-reaction B, Isocitrate hydro-lyase) | Cis-Aconitate + H2O ⇌ Isocitrate | cytosol | 4.2.1.3 | k79_153_13 | -
Isocitrate dehydrogenase (NADP) | Isocitrate + NADP+ ⇌ 2-Oxoglutarate + CO2 + NADPH | cytosol | 1.1.1.42 | k79_153_12 | -
2-Oxogluterate dehydrogenase | 2-Oxoglutarate + CoA + NAD+ → CO2 + NADH + Succinyl-CoA | cytosol | 1.2.1.52, 1.2.4.2, 1.8.1.4, 2.3.1.61 | k79_171_32 | -
Aconitase (half-reaction A, Citrate hydro-lyase) | Citrate ⇌ Cis-Aconitate + H2O | cytosol | 4.2.1.3 | k79_153_13 | -
Succinate dehydrogenase | FADH2 + Fumarate → FAD + Succinate | cytosol | 1.3.5.1 | k79_97_13 | -

Genes: k79_153_13, k79_171_32, k79_153_14, k79_55_18, k79_55_17, k79_153_12, k79_177_55, k79_21_40, k79_21_79, k79_97_13

Subsystem: Citric Acid Cycle